iFF708 (Sophlechim/Modelagem-in-silico-de-plataformas-microbianas-em-escala-gen-mica): Sterol biosynthesis
Organism: Saccharomyces cerevisiae S288C
31 reactions and 21 genes.

1. Mevalonate kinase (ERG12_3), EC 2.7.1.36
   GTP_C10H16N5O14P3 + (R)-mevalonate_C6H12O4 -> GDP_C10H15N5O11P2 + (R)-5-phosphomevalonate_C6H13O7P  (cytosol)
   Genes: ERG12 [YMR208W]

2. Phosphomevalonate kinase (ERG8), EC 2.7.4.2
   ATP_C10H16N5O13P3 + (R)-5-phosphomevalonate_C6H13O7P -> (R)-5-diphosphomevalonate_C6H14O10P2 + ADP_C10H15N5O10P2  (cytosol)
   Genes: ERG8 [YMR220W]

3. Diphosphomevalonate decarboxylase (MVD1), EC 4.1.1.33
   ATP_C10H16N5O13P3 + (R)-5-diphosphomevalonate_C6H14O10P2 -> phosphate_H3O4P + isopentenyl diphosphate_C5H12O7P2 + ADP_C10H15N5O10P2 + CO2_CO2  (cytosol)
   Genes: MVD1 [YNR043W]

4. Isopentenyl-diphosphate Delta-isomerase (IDI1), EC 5.3.3.2
   isopentenyl diphosphate_C5H12O7P2 <-> dimethylallyl diphosphate_C5H12O7P2  (cytosol)
   Genes: IDI1 [YPL117C]

5. Dimethylallyltranstransferase (ERG20_1), EC 2.5.1.1
   dimethylallyl diphosphate_C5H12O7P2 + isopentenyl diphosphate_C5H12O7P2 -> diphosphate_H4O7P2 + geranyl diphosphate_C10H20O7P2  (cytosol)
   Genes: ERG20 [YJL167W]

6. Geranyltranstransferase (ERG20_2), EC 2.5.1.10
   isopentenyl diphosphate_C5H12O7P2 + geranyl diphosphate_C10H20O7P2 -> diphosphate_H4O7P2 + 2-trans,6-trans-farnesyl diphosphate_C15H28O7P2  (cytosol)
   Genes: ERG20 [YJL167W]

7. Squalene synthetase (ERG9), EC 2.5.1.21
   NADPH_C21H30N7O17P3 + 2 2-trans,6-trans-farnesyl diphosphate_C15H28O7P2 -> 2 diphosphate_H4O7P2 + NADP(+)_C21H28N7O17P3 + squalene_C30H50  (cytosol)
   Genes: ERG9 [YHR190W]

8. 3-hydroxy-3-methylglutaryl-coenzyme A reductase 1 (HMG1), EC 1.1.1.34
   (R)-mevalonate_C6H12O4 + 2 NADP(+)_C21H28N7O17P3 + coenzyme A_C21H36N7O16P3S <-> (S)-3-hydroxy-3-methylglutaryl-CoA_C27H44N7O20P3S + 2 NADPH_C21H30N7O17P3  (cytosol)
   Genes: HMG1 [YML075C]

9. 3-hydroxy-3-methylglutaryl-coenzyme A reductase 2 (HMG2), EC 1.1.1.34
   (R)-mevalonate_C6H12O4 + 2 NADP(+)_C21H28N7O17P3 + coenzyme A_C21H36N7O16P3S <-> (S)-3-hydroxy-3-methylglutaryl-CoA_C27H44N7O20P3S + 2 NADPH_C21H30N7O17P3  (cytosol)
   Genes: HMG2 [YLR450W]

10. Hydroxymethylglutaryl-CoA synthase (ERG13), EC 2.3.3.10
   (S)-3-hydroxy-3-methylglutaryl-CoA_C27H44N7O20P3S + coenzyme A_C21H36N7O16P3S <-> acetyl-CoA_C23H38N7O17P3S + acetoacetyl-CoA_C25H40N7O18P3S  (cytosol)
   Genes: ERG13 [YML126C]

11. 3-keto-steroid reductase (YLR100C_2), EC 1.1.1.270
   NADPH_C21H30N7O17P3 + intermediate zymosterol II -> zymosterol_C27H44O + NADP(+)_C21H28N7O17P3  (cytosol)
   Genes: ERG27 [YLR100W]

12. cholestenol delta-isomerase (U14_)
   zymosterol_C27H44O + S-adenosyl-L-methionine_C15H22N6O5S -> ergosterol_C28H44O + S-adenosyl-L-homocysteine_C14H20N6O5S  (cytosol)

13. Sterol 24-C-methyltransferase (ERG6), EC 2.1.1.41
   zymosterol_C27H44O + S-adenosyl-L-methionine_C15H22N6O5S -> fecosterol_C28H46O + S-adenosyl-L-homocysteine_C14H20N6O5S  (cytosol)
   Genes: ERG6 [YML008C]

14. C-8 sterol isomerase (ERG2), EC 5.-.-.-
   fecosterol_C28H46O -> episterol_C28H46O  (cytosol)
   Genes: ERG2 [YMR202W]

15. C-5 sterol desaturase (ERG3), EC 1.3.3.-
   NADPH_C21H30N7O17P3 + episterol_C28H46O + oxygen -> NADP(+)_C21H28N7O17P3 + 5,7,24(28)-ergostatrienol_C28H45O  (cytosol)
   Genes: ERG3 [YLR056W]

16. Cytochrome P450 61 (ERG5), EC 1.14.14.-
   NADPH_C21H30N7O17P3 + 5,7,24(28)-ergostatrienol_C28H45O + oxygen -> NADP(+)_C21H28N7O17P3 + ergosta-5,7,22,24(28)-tetraen-3beta-ol_C28H42O  (cytosol)
   Genes: ERG5 [YMR015C]

17. Delta(24(24(1)))-sterol reductase (ERG4), EC 1.3.1.71
   NADPH_C21H30N7O17P3 + ergosta-5,7,22,24(28)-tetraen-3beta-ol_C28H42O -> NADP(+)_C21H28N7O17P3 + ergosterol_C28H44O  (cytosol)
   Genes: ERG4 [YGL012W]

18. 3-keto-steroid reductase (YLR100C_1), EC 1.1.1.270
   intermediate methylzymosterol II + NADPH_C21H30N7O17P3 -> NADP(+)_C21H28N7O17P3 + 4alpha-methylzymosterol_C28H46O  (cytosol)
   Genes: ERG27 [YLR100W]

19. Hypothetical enzyme (U13_)
   4 NADPH_C21H30N7O17P3 + NAD(+)_C21H27N7O14P2 + 3 oxygen + 4alpha-methylzymosterol_C28H46O -> zymosterol_C27H44O + 4 NADP(+)_C21H28N7O17P3 + NADH_C21H29N7O14P2 + CO2_CO2  (cytosol)

20. C-4 methylsterol oxidase (ERG25_2), EC 1.14.13.72
   3 oxygen + 4alpha-methylzymosterol_C28H46O -> intermediate zymosterol I  (cytosol)
   Genes: ERG25 [YGR060W]

21. Sterol-4-alpha-carboxylate 3-dehydrogenase, decarboxylating (ERG26_2), EC 1.1.1.170
   intermediate zymosterol I -> intermediate zymosterol II + CO2_CO2  (cytosol)
   Genes: ERG26 [YGL001C]

22. Hypothetical enzyme (U12_)
   4 NADPH_C21H30N7O17P3 + NAD(+)_C21H27N7O14P2 + 3 oxygen + lanosterol_C30H50O -> 4 NADP(+)_C21H28N7O17P3 + NADH_C21H29N7O14P2 + CO2_CO2 + 4alpha-methylzymosterol_C28H46O  (cytosol)

23. C-14 sterol reductase (ERG24), EC 1.3.1.70
   NADPH_C21H30N7O17P3 + 4,4-dimethylcholesta-8,14,24-trienol_C29H46O -> NADP(+)_C21H28N7O17P3 + 4,4-dimethylzymosterol_C29H48O  (cytosol)
   Genes: ERG24 [YNL280C]

24. C-4 methylsterol oxidase (ERG25_1), EC 1.14.13.72
   3 oxygen + 4,4-dimethylzymosterol_C29H48O -> intermediate methylzymosterol I  (cytosol)
   Genes: ERG25 [YGR060W]

25. Sterol-4-alpha-carboxylate 3-dehydrogenase, decarboxylating (ERG26_1), EC 1.1.1.170
   intermediate methylzymosterol I -> intermediate methylzymosterol II + CO2_CO2  (cytosol)
   Genes: ERG26 [YGL001C]

26. Squalene monooxygenase (ERG1), EC 1.14.99.7
   NADPH_C21H30N7O17P3 + squalene_C30H50 + oxygen -> (S)-2,3-epoxysqualene_C30H50O + NADP(+)_C21H28N7O17P3  (cytosol)
   Genes: ERG1 [YGR175C]

27. Lanosterol synthase (ERG7), EC 5.4.99.7
   (S)-2,3-epoxysqualene_C30H50O -> lanosterol_C30H50O  (cytosol)
   Genes: ERG7 [YHR072W]

28. Cytochrome P450 51 (ERG11), EC 1.14.13.70
   reduced flavoprotein + oxygen + lanosterol_C30H50O -> oxidized flavoprotein + 4,4-dimethylcholesta-8,14,24-trienol_C29H46O  (cytosol)
   Genes: ERG11 [YHR007C]

29. Mevalonate kinase (ERG12_4), EC 2.7.1.36
   (R)-mevalonate_C6H12O4 + UTP_C9H15N2O15P3 -> UDP_C9H14N2O12P2 + (R)-5-phosphomevalonate_C6H13O7P  (cytosol)
   Genes: ERG12 [YMR208W]

30. Mevalonate kinase (ERG12_1), EC 2.7.1.36
   (R)-mevalonate_C6H12O4 + ATP_C10H16N5O13P3 -> (R)-5-phosphomevalonate_C6H13O7P + ADP_C10H15N5O10P2  (cytosol)
   Genes: ERG12 [YMR208W]

31. Mevalonate kinase (ERG12_2), EC 2.7.1.36
   CTP_C9H16N3O14P3 + (R)-mevalonate_C6H12O4 -> (R)-5-phosphomevalonate_C6H13O7P + CDP_C9H15N3O11P2  (cytosol)
   Genes: ERG12 [YMR208W]